Exchange and demand reactions in an organism or community that the file does not name
Subsystem of 1056 (emmaatlls/git_repository_emma), a genome-scale metabolic model of an organism or community that the file does not name. It holds 16 reactions.

Boundary reactions, extracellular space, both ways: 2-Oxobutanoate; Trans 4 Hydroxy L proline; Arbutin 6-phosphate; Cellobiose; Myo-Inositol; Melibiose; L-Rhamnose; D-tartrate; Alpha,alpha'-Trehalose 6-phosphate.
Boundary reactions, cytosol, leaves the system: 5'-deoxyribose; 5-Methylthio-5-deoxy-D-ribulose 1-phosphate; 2-Octaprenyl-6-hydroxyphenol; P-Cresol; Heme O C49H56FeN4O5; Molybdate; (2R,4S)-2-methyl-2,3,3,4-tetrahydroxytetrahydrofuran.